KBase model GCF_000025605.1: Valine, leucine and isoleucine degradation
Organism: Thermocrinis albus DSM 14484
3 reactions and 1 gene.
The model file names no subsystems; reactions are grouped by the subsystem or pathway that their identifiers have in BiGG, VMH, KEGG or MetaCyc, so a group may be only a fragment of its pathway.

1. L-Isoleucine:2-oxoglutarate aminotransferase (rxn01575_c0), EC 2.6.1.42
   2-Oxoglutarate + L-Isoleucine <-> L-Glutamate + 3MOP  (cytosol)
   Genes: THAL_RS02350
   KEGG R02199

2. L-Valine:2-oxoglutarate aminotransferase (rxn00903_c0), EC 2.6.1.42, 2.6.1.6
   2-Oxoglutarate + L-Valine <-> L-Glutamate + 3-Methyl-2-oxobutanoate  (cytosol)
   Genes: THAL_RS02350
   KEGG R01214

3. L-Leucine:2-oxoglutarate aminotransferase (rxn00806_c0), EC 2.6.1.42, 2.6.1.6, 2.6.1.67
   2-Oxoglutarate + L-Leucine <-> L-Glutamate + 4MOP  (cytosol)
   Genes: THAL_RS02350
   KEGG R01090